A KEGG organism pathway
Organism: Picosynechococcus sp. PCC 11901 (Prokaryotes > Bacteria > Cyanobacteriota > Picosynechococcus)
Projected from a reference pathway through KEGG orthologs, so not all of it need apply to this organism.
Only part of this genome's gene assignments is listed here.

Reaction sequence 1 (genes listed for only part of it)
(1) 5-Phospho-alpha-D-ribose 1-diphosphate <=> 1-(5-Phospho-D-ribosyl)-ATP. Reaction R01071.
(2) 1-(5-Phospho-D-ribosyl)-ATP => Phosphoribosyl-AMP. 1-(5-Phospho-D-ribosyl)-ATP + H2O <=> Phosphoribosyl-AMP + Diphosphate (R04035, EC 3.6.1.31). Catalysed by phosphoribosyl-AMP cyclohydrolase / phosphoribosyl-ATP pyrophosphohydrolase: FEK30_06520.
(3) Phosphoribosyl-AMP => 5-(5-Phospho-D-ribosylaminoformimino)-1-(5-phosphoribosyl)-imidazole-4-carboxamide. Phosphoribosyl-AMP + H2O <=> 5-(5-Phospho-D-ribosylaminoformimino)-1-(5-phosphoribosyl)-imidazole-4-carboxamide (R04037, EC 3.5.4.19). Catalysed by phosphoribosyl-AMP cyclohydrolase / phosphoribosyl-ATP pyrophosphohydrolase: FEK30_06520.
(4) 5-(5-Phospho-D-ribosylaminoformimino)-1-(5-phosphoribosyl)-imidazole-4-carboxamide <=> N-(5'-Phospho-D-1'-ribulosylformimino)-5-amino-1-(5''-phospho-D-ribosyl)-4-imidazolecarboxamide (R04640, EC 5.3.1.16). Catalysed by phosphoribosylformimino-5-aminoimidazole carboxamide ribotide isomerase: hisA (FEK30_13785).
(5) N-(5'-Phospho-D-1'-ribulosylformimino)-5-amino-1-(5''-phospho-D-ribosyl)-4-imidazolecarboxamide => D-erythro-1-(Imidazol-4-yl)glycerol 3-phosphate. N-(5'-Phospho-D-1'-ribulosylformimino)-5-amino-1-(5''-phospho-D-ribosyl)-4-imidazolecarboxamide + L-Glutamine <=> D-erythro-1-(Imidazol-4-yl)glycerol 3-phosphate + 1-(5'-Phosphoribosyl)-5-amino-4-imidazolecarboxamide + L-Glutamate (R04558, EC 4.3.2.10). Catalysed by imidazole glycerol-phosphate synthase subunit HisF: hisF (FEK30_12460); imidazole glycerol-phosphate synthase subunit HisH: hisH (FEK30_02265).
(6) D-erythro-1-(Imidazol-4-yl)glycerol 3-phosphate => 3-(Imidazol-4-yl)-2-oxopropyl phosphate. D-erythro-1-(Imidazol-4-yl)glycerol 3-phosphate <=> 3-(Imidazol-4-yl)-2-oxopropyl phosphate + H2O (R03457, EC 4.2.1.19). Catalysed by imidazoleglycerol-phosphate dehydratase: hisB (FEK30_14240).
(7) 3-(Imidazol-4-yl)-2-oxopropyl phosphate <=> L-Histidinol phosphate. Reaction R03243.
(8) L-Histidinol phosphate => L-Histidinol. Reaction R03013.
(9) L-Histidinol => L-Histidinal. L-Histidinol + NAD+ <=> L-Histidinal + NADH + H+ (R03012, EC 1.1.1.23). Catalysed by histidinol dehydrogenase: hisD (FEK30_14525).
(10) L-Histidinal => L-Histidine. L-Histidinal + H2O + NAD+ <=> L-Histidine + NADH + H+ (R01163, EC 1.1.1.23). Catalysed by histidinol dehydrogenase: hisD.

Further reactions
L-Histidine => Hercynine. L-Histidine + 3 S-Adenosyl-L-methionine + H+ <=> Hercynine + 3 S-Adenosyl-L-homocysteine (R01169, EC 2.1.1.44). Catalysed by L-histidine Nalpha-methyltransferase: egtD (FEK30_16030).

The pathway described above: Histidine metabolism - Picosynechococcus sp. PCC 11901
KEGG pathway pip00340
Class: Metabolism > Amino acid metabolism
